One subsystem of EX_rib__D_e8.33-EX_cytd_e15.0Context_Model (extrevaro/e-merlin), a genome-scale metabolic model of Escherichia coli str. K-12 substr. MG1655: 68 reactions and 36 genes.
The model file names no subsystems; reactions are grouped by the subsystem or pathway that their identifiers have in BiGG, VMH, KEGG or MetaCyc, so a group may be only a fragment of its pathway.

- (R)-3-Hydroxydecanoyl-[acyl-carrier protein] → H2O + Trans-Dec-2-enoyl-[acyl-carrier protein] in the cytosol. 3-hydroxyacyl-[acyl-carrier-protein] dehydratase (n-C10:0) (EC 2.3.1.-, 2.3.1.85, 2.3.1.86), encoded by fabZ or fabA.
- Trans-Dec-2-enoyl-[acyl-carrier protein] ⇌ Cis-dec-3-enoyl-[acyl-carrier protein] (n-C10:1) in the cytosol. Trans-2-decenoyl-ACP isomerase, encoded by fabA.
- Cis-dec-3-enoyl-[acyl-carrier protein] (n-C10:1) + H+ + Malonyl-[acyl-carrier protein] → 3-oxo-cis-dodec-5-enoyl-[acyl-carrier protein] + Acyl carrier protein + CO2 in the cytosol. 3-oxoacyl-[acyl-carrier-protein] synthase (n-C12:1) (EC 2.3.1.41), encoded by fabB.
- Acyl carrier protein + ATP C10H12N5O13P3 + Tetradecanoate (n-C14:0) → AMP C10H12N5O7P + Myristoyl-ACP (n-C14:0ACP) + Diphosphate in the cytosol. Acyl-[acyl-carrier-protein] synthetase (n-C14:0) (EC 6.2.1.20), encoded by acpP and aas.
- H+ + Malonyl-[acyl-carrier protein] + Myristoyl-ACP (n-C14:0ACP) → 3-Oxohexadecanoyl-[acyl-carrier protein] + Acyl carrier protein + CO2 in the cytosol. 3-oxoacyl-[acyl-carrier-protein] synthase (n-C16:0) (EC 2.3.1.86), encoded by fabF or fabB.
- Acyl carrier protein + ATP C10H12N5O13P3 + Hexadecanoate (n-C16:0) → AMP C10H12N5O7P + Palmitoyl-ACP (n-C16:0ACP) + Diphosphate in the cytosol. Acyl-[acyl-carrier-protein] synthetase  (n-C16:0) (EC 6.2.1.20), encoded by acpP and aas.
- H+ + Malonyl-[acyl-carrier protein] + Palmitoyl-ACP (n-C16:0ACP) → 3-Oxooctadecanoyl-[acyl-carrier protein] + Acyl carrier protein + CO2 in the cytosol. 3-oxoacyl-[acyl-carrier-protein] synthase (n-C18:0) (EC 2.3.1.41), encoded by fabF or fabB.
- Acyl carrier protein + ATP C10H12N5O13P3 + Hexadecenoate (n-C16:1) → AMP C10H12N5O7P + Cis-hexadec-9-enoyl-[acyl-carrier protein] (n-C16:1) + Diphosphate in the cytosol. Acyl-[acyl-carrier-protein] synthetase  (n-C16:1), encoded by acpP and aas.
- Acyl carrier protein + ATP C10H12N5O13P3 + Octadecenoate (n-C18:1) → AMP C10H12N5O7P + Cis-octadec-11-enoyl-[acyl-carrier protein] (n-C18:1) + Diphosphate in the cytosol. Acyl-[acyl-carrier-protein] synthetase  (n-C18:1), encoded by acpP and aas.
- Acyl carrier protein + ATP C10H12N5O13P3 + Dodecanoate (n-C12:0) → AMP C10H12N5O7P + Dodecanoyl-ACP (n-C12:0ACP) + Diphosphate in the cytosol. Acyl-[acyl-carrier-protein] synthetase  (n-C12:0) (EC 6.2.1.), encoded by acpP and aas.
- Dodecanoyl-ACP (n-C12:0ACP) + H+ + Malonyl-[acyl-carrier protein] → 3-Oxotetradecanoyl-[acyl-carrier protein] + Acyl carrier protein + CO2 in the cytosol. 3-oxoacyl-[acyl-carrier-protein] synthase (n-C14:0) (EC 2.3.1.86), encoded by fabF or fabB.
- 3-Oxotetradecanoyl-[acyl-carrier protein] + H+ + NADPH ⇌ (R)-3-Hydroxytetradecanoyl-[acyl-carrier protein] + NADP+ in the cytosol. 3-oxoacyl-[acyl-carrier-protein] reductase (n-C14:0) (EC 1.1.1.100, 2.3.1.-, 2.3.1.85), encoded by fabG.
- (R)-3-Hydroxytetradecanoyl-[acyl-carrier protein] → H2O + Trans-Tetradec-2-enoyl-[acyl-carrier protein] in the cytosol. 3-hydroxyacyl-[acyl-carrier-protein] dehydratase (n-C14:0) (EC 2.3.1.-, 2.3.1.85, 2.3.1.86), encoded by fabZ or fabA.
- (R)-3-Hydroxydodecanoyl-[acyl-carrier protein] → H2O + Trans-Dodec-2-enoyl-[acyl-carrier protein] in the cytosol. 3-hydroxyacyl-[acyl-carrier-protein] dehydratase (n-C12:0) (EC 2.3.1.-, 2.3.1.85, 2.3.1.86), encoded by fabZ or fabA.
- (R)-3-hydroxy-cis-dodec-5-enoyl-[acyl-carrier protein] → H2O + Trans-3-cis-5-dodecenoyl-[acyl-carrier protein] in the cytosol. 3-hydroxyacyl-[acyl-carrier-protein] dehydratase (n-C12:1) (EC 4.2.1.61), encoded by fabZ or fabA.
- (R)-3-hydroxy-cis-myristol-7-eoyl-[acyl-carrier protein] → H2O + Trans-3-cis-7-myristoleoyl-[acyl-carrier protein] in the cytosol. 3-hydroxyacyl-[acyl-carrier-protein] dehydratase (n-C14:1) (EC 4.2.1.61), encoded by fabZ or fabA.
- R-3-hydroxypalmitoyl-[acyl-carrier protein] → H2O + Trans-Hexadec-2-enoyl-[acyl-carrier protein] in the cytosol. 3-hydroxyacyl-[acyl-carrier-protein] dehydratase (n-C16:0) (EC 2.3.1.-, 2.3.1.85, 2.3.1.86), encoded by fabZ or fabA.
- (R)-3-hydroxy-cis-palm-9-eoyl-[acyl-carrier protein] → H2O + Trans-3-cis-9-palmitoleoyl-[acyl-carrier protein] in the cytosol. 3-hydroxyacyl-[acyl-carrier-protein] dehydratase (n-C16:1) (EC 4.2.1.61), encoded by fabZ or fabA.
- (R)-3-Hydroxyoctadecanoyl-[acyl-carrier protein] → H2O + Trans-octadec-2-enoyl-[acyl-carrier protein] in the cytosol. 3-hydroxyacyl-[acyl-carrier-protein] dehydratase (n-C18:0) (EC 2.3.1.-, 4.2.1.-, 4.2.1.61), encoded by fabZ or fabA.
- (R)-3-hydroxy-cis-vacc-11-enoyl-[acyl-carrier protein] → H2O + Trans-3-cis-11-vacceoyl-[acyl-carrier protein] in the cytosol. 3-hydroxyacyl-[acyl-carrier-protein] dehydratase (n-C18:1) (EC 4.2.1.61), encoded by fabZ or fabA.
- (3R)-3-Hydroxyacyl-[acyl-carrier protein] → But-2-enoyl-[acyl-carrier protein] + H2O in the cytosol. 3-hydroxyacyl-[acyl-carrier-protein] dehydratase (n-C4:0) (EC 4.2.1.58), encoded by fabZ or fabA.
- (R)-3-Hydroxyhexanoyl-[acyl-carrier protein] → H2O + Trans-Hex-2-enoyl-[acyl-carrier protein] in the cytosol. 3-hydroxyacyl-[acyl-carrier-protein] dehydratase (n-C6:0) (EC 2.3.1.-, 2.3.1.85, 2.3.1.86), encoded by fabZ or fabA.
- (R)-3-Hydroxyoctanoyl-[acyl-carrier protein] → H2O + Trans-Oct-2-enoyl-[acyl-carrier protein] in the cytosol. 3-hydroxyacyl-[acyl-carrier-protein] dehydratase (n-C8:0) (EC 2.3.1.-, 2.3.1.85, 2.3.1.86), encoded by fabZ or fabA.
- H+ + Malonyl-[acyl-carrier protein] + Octanoyl-ACP (n-C8:0ACP) → 3-Oxodecanoyl-[acyl-carrier protein] + Acyl carrier protein + CO2 in the cytosol. 3-oxoacyl-[acyl-carrier-protein] synthase (n-C10:0) (EC 2.3.1.86), encoded by fabF or fabB.
- Decanoyl-ACP (n-C10:0ACP) + H+ + Malonyl-[acyl-carrier protein] → 3-Oxododecanoyl-[acyl-carrier protein] + Acyl carrier protein + CO2 in the cytosol. 3-oxoacyl-[acyl-carrier-protein] synthase (n-C12:0) (EC 2.3.1.86), encoded by fabF or fabB.
- Cis-dodec-5-enoyl-[acyl-carrier protein] (n-C12:1) + H+ + Malonyl-[acyl-carrier protein] → 3-oxo-cis-myristol-7-eoyl-[acyl-carrier protein] + Acyl carrier protein + CO2 in the cytosol. 3-oxoacyl-[acyl-carrier-protein] synthase (n-C14:1) (EC 2.3.1.41), encoded by fabB.
- H+ + Malonyl-[acyl-carrier protein] + Cis-tetradec-7-enoyl-[acyl-carrier protein] (n-C14:1) → 3-oxo-cis-palm-9-eoyl-[acyl-carrier protein] + Acyl carrier protein + CO2 in the cytosol. 3-oxoacyl-[acyl-carrier-protein] synthase (n-C16:1) (EC 2.3.1.41), encoded by fabB.
- Butyryl-ACP (n-C4:0ACP) + H+ + Malonyl-[acyl-carrier protein] → 3-Oxohexanoyl-[acyl-carrier protein] + Acyl carrier protein + CO2 in the cytosol. 3-oxoacyl-[acyl-carrier-protein] synthase (n-C6:0) (EC 2.3.1.86), encoded by fabF or fabB.
- H+ + Hexanoyl-ACP (n-C6:0ACP) + Malonyl-[acyl-carrier protein] → 3-Oxooctanoyl-[acyl-carrier protein] + Acyl carrier protein + CO2 in the cytosol. 3-oxoacyl-[acyl-carrier-protein] synthase (n-C8:0) (EC 2.3.1.86), encoded by fabF or fabB.
- 2 D-Alanine + ATP C10H12N5O13P3 ⇌ ADP C10H12N5O10P2 + D-Alanyl-D-alanine + H+ + Phosphate in the cytosol. D-alanine-D-alanine ligase (reversible) (EC 6.3.2.4), encoded by ddlB or ddlA.
- D-Alanyl-D-alanine + ATP C10H12N5O13P3 + UDP-N-acetylmuramoyl-L-alanyl-D-gamma-glutamyl-meso-2,6-diaminopimelate → ADP C10H12N5O10P2 + H+ + Phosphate + UDP-N-acetylmuramoyl-L-alanyl-D-glutamyl-meso-2,6-diaminopimeloyl-D-alanyl-D-alanine in the cytosol. UDP-N-acetylmuramoyl-L-alanyl-D-glutamyl-meso-2,6-diaminopimeloyl-D-alanyl-D-alanine synthetase (EC 6.3.2.10), encoded by murF.
- Undecaprenyl phosphate + UDP-N-acetylmuramoyl-L-alanyl-D-glutamyl-meso-2,6-diaminopimeloyl-D-alanyl-D-alanine → Undecaprenyl-diphospho-N-acetylmuramoyl-L-alanyl-D-glutamyl-meso-2,6-diaminopimeloyl-D-alanyl-D-alanine + UMP C9H11N2O9P in the cytosol. Phospho-N-acetylmuramoyl-pentapeptide-transferase (meso-2,6-diaminopimelate) (EC 2.7.8.13), encoded by mraY.
- UDP-N-acetyl-D-glucosamine + Undecaprenyl-diphospho-N-acetylmuramoyl-L-alanyl-D-glutamyl-meso-2,6-diaminopimeloyl-D-alanyl-D-alanine → H+ + Undecaprenyl-diphospho-N-acetylmuramoyl-(N-acetylglucosamine)-L-ala-D-glu-meso-2,6-diaminopimeloyl-D-ala-D-ala + UDP C9H11N2O12P2 in the cytosol. UDP-N-acetylglucosamine-N-acetylmuramyl-(pentapeptide)pyrophosphoryl-undecaprenol N-acetylglucosamine transferase (EC 2.4.1.227), encoded by murG.
- Acetyl-CoA + D-Glucosamine 1-phosphate → N-Acetyl-D-glucosamine 1-phosphate + CoA + H+ in the cytosol. Glucosamine-1-phosphate N-acetyltransferase (EC 2.3.1.157, 2.3.1.4), encoded by glmU.
- N-Acetyl-D-glucosamine 1-phosphate + H+ + UTP C9H11N2O15P3 → Diphosphate + UDP-N-acetyl-D-glucosamine in the cytosol. UDP-N-acetylglucosamine diphosphorylase (EC 2.7.7.23), encoded by glmU.
- Phosphoenolpyruvate + UDP-N-acetyl-D-glucosamine → Phosphate + UDP-N-acetyl-3-O-(1-carboxyvinyl)-D-glucosamine in the cytosol. UDP-N-acetylglucosamine 1-carboxyvinyltransferase (EC 2.5.1.7), encoded by murA.
- H+ + NADPH + UDP-N-acetyl-3-O-(1-carboxyvinyl)-D-glucosamine → NADP+ + UDP-N-acetylmuramate in the cytosol. UDP-N-acetylenolpyruvoylglucosamine reductase (EC 1.3.1.98), encoded by murB.
- L-Alanine + ATP C10H12N5O13P3 + UDP-N-acetylmuramate → ADP C10H12N5O10P2 + H+ + Phosphate + UDP-N-acetylmuramoyl-L-alanine in the cytosol. UDP-N-acetylmuramoyl-L-alanine synthetase (EC 6.3.2.8), encoded by murC.
- ATP C10H12N5O13P3 + D-Glutamate + UDP-N-acetylmuramoyl-L-alanine → ADP C10H12N5O10P2 + H+ + Phosphate + UDP-N-acetylmuramoyl-L-alanyl-D-glutamate in the cytosol. UDP-N-acetylmuramoyl-L-alanyl-D-glutamate synthetase (EC 6.3.2.9), encoded by murD.
- Meso-2,6-Diaminoheptanedioate + ATP C10H12N5O13P3 + UDP-N-acetylmuramoyl-L-alanyl-D-glutamate → ADP C10H12N5O10P2 + H+ + Phosphate + UDP-N-acetylmuramoyl-L-alanyl-D-gamma-glutamyl-meso-2,6-diaminopimelate in the cytosol. UDP-N-acetylmuramoyl-L-alanyl-D-glutamyl-meso-2,6-diaminopimelate synthetase (EC 6.3.2.13), encoded by murE.
- ATP C10H12N5O13P3 [cytosol] + CoA [cytosol] + Decanoate (n-C10:0) [periplasm] + H+ [periplasm] → AMP C10H12N5O7P [cytosol] + Decanoyl-CoA (n-C10:0CoA) [cytosol] + H+ [cytosol] + Diphosphate [cytosol]. Fatty-acid-CoA ligase (decanoate transport via vectoral Co-A coupling), encoded by fadK or fadD.
- ATP C10H12N5O13P3 [cytosol] + CoA [cytosol] + Dodecanoate (n-C12:0) [periplasm] + H+ [periplasm] → AMP C10H12N5O7P [cytosol] + Dodecanoyl-CoA (n-C12:0CoA) [cytosol] + H+ [cytosol] + Diphosphate [cytosol]. Fatty-acid-CoA ligase (dodecanoate transport via vectoral Co-A coupling), encoded by fadK or fadD.
- Dodecanoyl-CoA (n-C12:0CoA) + H2O → CoA + Dodecanoate (n-C12:0) + H+ in the cytosol. Fatty-acid-CoA thioesterase (dodecanoate) (EC 3.1.2.2), encoded by tesB.
- ATP C10H12N5O13P3 [cytosol] + CoA [cytosol] + H+ [periplasm] + Tetradecanoate (n-C14:0) [periplasm] → AMP C10H12N5O7P [cytosol] + H+ [cytosol] + Diphosphate [cytosol] + Tetradecanoyl-CoA (n-C14:0CoA) [cytosol]. Fatty-acid-CoA ligase (tetradecanoate transport via vectoral Co-A coupling), encoded by fadK or fadD.
- H2O + Tetradecanoyl-CoA (n-C14:0CoA) → CoA + H+ + Tetradecanoate (n-C14:0) in the cytosol. Fatty-acid-CoA thioesterase (tetradecanoate) (EC 3.1.2.2), encoded by tesB.
- DTTP C10H13N2O14P3 + D-Glucose 1-phosphate + H+ → DTDPglucose + Diphosphate in the cytosol. Glucose-1-phosphate thymidylyltransferase (EC 2.7.7.24), encoded by rfbA or rffH.
- DTDPglucose → DTDP-4-dehydro-6-deoxy-D-glucose + H2O in the cytosol. DTDPglucose 4,6-dehydratase (EC 4.2.1.46), encoded by rfbB or rffG.
- DTDP-4-dehydro-6-deoxy-D-glucose → DTDP-4-dehydro-6-deoxy-L-mannose in the cytosol. DTDP-4-dehydrorhamnose 3,5-epimerase (EC 5.1.3.13), encoded by rfbC.
- DTDP-4-dehydro-6-deoxy-L-mannose + H+ + NADPH → DTDP-L-rhamnose + NADP+ in the cytosol. DTDP-4-dehydrorhamnose reductase (EC 1.1.1.133), encoded by rfbD.
- ATP C10H12N5O13P3 [cytosol] + CoA [cytosol] + H+ [periplasm] + Tetradecenoate (n-C14:1) [periplasm] → AMP C10H12N5O7P [cytosol] + H+ [cytosol] + Diphosphate [cytosol] + Tetradecenoyl-CoA (n-C14:1CoA) [cytosol]. Fatty-acid-CoA ligase (tetradecenoate transport via vectoral Co-A coupling), encoded by fadK or fadD.
- ATP C10H12N5O13P3 [cytosol] + CoA [cytosol] + H+ [periplasm] + Hexadecanoate (n-C16:0) [periplasm] → AMP C10H12N5O7P [cytosol] + H+ [cytosol] + Palmitoyl-CoA (n-C16:0CoA) [cytosol] + Diphosphate [cytosol]. Fatty-acid-CoA ligase (hexadecanoate transport via vectoral Co-A coupling), encoded by fadK or fadD.
- H2O + Palmitoyl-CoA (n-C16:0CoA) → CoA + H+ + Hexadecanoate (n-C16:0) in the cytosol. Fatty-acid-CoA thioesterase (hexadecanoate) (EC 3.1.2.2, 3.1.2.22), encoded by tesB.
- ATP C10H12N5O13P3 [cytosol] + CoA [cytosol] + H+ [periplasm] + Hexadecenoate (n-C16:1) [periplasm] → AMP C10H12N5O7P [cytosol] + H+ [cytosol] + Hexadecenoyl-CoA (n-C16:1CoA) [cytosol] + Diphosphate [cytosol]. Fatty-acid-CoA ligase (hexadecenoate transport via vectoral Co-A coupling), encoded by fadK or fadD.
- H2O + Hexadecenoyl-CoA (n-C16:1CoA) → CoA + H+ + Hexadecenoate (n-C16:1) in the cytosol. Fatty-acid-CoA thioesterase (hexadecenoate), encoded by tesB.
- ATP C10H12N5O13P3 [cytosol] + CoA [cytosol] + H+ [periplasm] + Octadecanoate (n-C18:0) [periplasm] → AMP C10H12N5O7P [cytosol] + H+ [cytosol] + Diphosphate [cytosol] + Stearoyl-CoA (n-C18:0CoA) [cytosol]. Fatty-acid-CoA ligase (octadecanoate transport via vectoral Co-A coupling), encoded by fadK or fadD.
- ATP C10H12N5O13P3 [cytosol] + CoA [cytosol] + H+ [periplasm] + Octadecenoate (n-C18:1) [periplasm] → AMP C10H12N5O7P [cytosol] + H+ [cytosol] + Octadecenoyl-CoA (n-C18:1CoA) [cytosol] + Diphosphate [cytosol]. Fatty-acid-CoA ligase (octadecenoate transport via vectoral Co-A coupling), encoded by fadK or fadD.
- H2O + Octadecenoyl-CoA (n-C18:1CoA) → CoA + H+ + Octadecenoate (n-C18:1) in the cytosol. Fatty-acid-CoA thioesterase (octadecenoate), encoded by tesB.
- ATP C10H12N5O13P3 [cytosol] + CoA [cytosol] + H+ [periplasm] + Hexanoate (n-C6:0) [periplasm] → AMP C10H12N5O7P [cytosol] + H+ [cytosol] + Hexanoyl-CoA (n-C6:0CoA) [cytosol] + Diphosphate [cytosol]. Fatty-acid-CoA ligase (hexanoate transport via vectoral Co-A coupling), encoded by fadK or fadD.
- ATP C10H12N5O13P3 [cytosol] + CoA [cytosol] + H+ [periplasm] + Octanoate (n-C8:0) [periplasm] → AMP C10H12N5O7P [cytosol] + H+ [cytosol] + Octanoyl-CoA (n-C8:0CoA) [cytosol] + Diphosphate [cytosol]. Fatty-acid-CoA ligase (octanoate transport via vectoral Co-A coupling), encoded by fadK or fadD.
- H2O + Octanoyl-CoA (n-C8:0CoA) → CoA + H+ + Octanoate (n-C8:0) in the cytosol. Fatty-acid-CoA thioesterase (octanoate), encoded by tesB.
- D-Glucose 1-phosphate + H+ + UTP C9H11N2O15P3 → Diphosphate + UDPglucose in the cytosol. UTP-glucose-1-phosphate uridylyltransferase (irreversible) (EC 2.7.7.64, 2.7.7.9), encoded by galU.
- D-Glutamate ⇌ L-Glutamate in the cytosol. Glutamate racemase (EC 5.1.1.3), encoded by murI.
- D-Fructose 6-phosphate + L-Glutamine → D-Glucosamine 6-phosphate + L-Glutamate in the cytosol. Glutamine-fructose-6-phosphate transaminase (EC 2.6.1.16), encoded by glmS.
- D-Glucosamine 1-phosphate ⇌ D-Glucosamine 6-phosphate in the cytosol. Phosphoglucosamine mutase (EC 5.4.2.10), encoded by glmM.
- GDP C10H12N5O11P2 + H+ + D-Mannose 1-phosphate → GDP-D-mannose + Phosphate in the cytosol. Mannose-1-phosphate guanylyltransferase (GDP) (EC 2.7.7.22), encoded by cpsB.
- GDP-D-mannose + H2O → GDP C10H12N5O11P2 + H+ + D-Mannose in the cytosol. GDP-mannose mannosyl hydrolase, encoded by gmm.
- H2O + Undecaprenyl diphosphate → H+ + Phosphate + Undecaprenyl phosphate in the cytosol. Undecaprenyl-diphosphatase, encoded by ybjG or pgpB or bacA.
- H2O + Undecaprenyl diphosphate → H+ + Phosphate + Undecaprenyl phosphate in the periplasm. Undecaprenyl-diphosphatase (periplasm), encoded by ybjG or pgpB or bacA.

Genes: fabZ, fabA, acpP, aas, fabG, fabF, fabB, ddlB, ddlA, tesB, glmU, fadK, fadD, rfbA, rffH, galU, murI, gmm, glmS, cpsB, mraY, glmM, rfbC, rfbD, rfbB, rffG, murE, murA, murG, murD, murC, murB, ybjG, pgpB, bacA, murF

Subsystem: Cell Envelope Biosynthesis